A KEGG organism pathway
Organism: Chlamydia trachomatis RC-J(s)/122 (Prokaryotes > Bacteria > Chlamydiota > Chlamydia)
Genes are placed on KEGG's reference pathway by orthology. The organism may not use every step.
Only part of this genome's gene assignments is listed here.

Reactions:
* 4-Hydroxybenzoate + all-trans-Polyprenyl diphosphate => 4-Hydroxy-3-polyprenylbenzoate. all-trans-Polyprenyl diphosphate + 4-Hydroxybenzoate <=> 4-Hydroxy-3-polyprenylbenzoate + Diphosphate (R05000, EC 2.5.1.39). Catalysed by 4-hydroxybenzoate polyprenyltransferase: ubiA (CTRC122_01145).
* 2-Methoxy-6-all-trans-polyprenyl-1,4-benzoquinol => 5-Methoxy-2-methyl-3-(all-trans-polyprenyl)benzene-1,4-diol. S-Adenosyl-L-methionine + 2-Methoxy-6-all-trans-polyprenyl-1,4-benzoquinol <=> S-Adenosyl-L-homocysteine + 5-Methoxy-2-methyl-3-(all-trans-polyprenyl)benzene-1,4-diol (R09737, EC 2.1.1.201). Catalysed by demethylmenaquinone methyltransferase / 2-methoxy-6-polyprenyl-1,4-benzoquinol methylase: ubiE (CTRC122_02260).
* Demethylmenaquinol => Menaquinol. Demethylmenaquinol + S-Adenosyl-L-methionine <=> Menaquinol + S-Adenosyl-L-homocysteine (R09736, EC 2.1.1.163). Catalysed by demethylmenaquinone methyltransferase / 2-methoxy-6-polyprenyl-1,4-benzoquinol methylase: ubiE.
* 4-Hydroxy-3-polyprenylbenzoate => 2-Polyprenylphenol. 2-Polyprenylphenol + CO2 <=> 4-Hydroxy-3-polyprenylbenzoate (R04985, EC 4.1.1.98). Catalysed by flavin prenyltransferase: CTRC122_01150.
* 3-[(1-Carboxyvinyl)oxy]benzoate => 6-Amino-6-deoxyfutalosine. S-Adenosyl-L-methionine + 3-[(1-Carboxyvinyl)oxy]benzoate + H2O <=> 6-Amino-6-deoxyfutalosine + L-Methionine + HCO3- (R10667, EC 2.5.1.120). Catalysed by aminodeoxyfutalosine synthase: CTRC122_02250.
* Dehypoxanthine futalosine => Cyclic dehypoxanthine futalosine. Dehypoxanthine futalosine + S-Adenosyl-L-methionine <=> Cyclic dehypoxanthine futalosine + 5'-Deoxyadenosine + L-Methionine (R08588, EC 1.21.98.1). Catalysed by cyclic dehypoxanthinyl futalosine synthase: CTRC122_04210.
* 2-Polyprenyl-6-methoxy-1,4-benzoquinone + S-Adenosyl-L-methionine <=> 2-Polyprenyl-3-methyl-6-methoxy-1,4-benzoquinone + S-Adenosyl-L-homocysteine (R08774). Catalysed by demethylmenaquinone methyltransferase / 2-methoxy-6-polyprenyl-1,4-benzoquinol methylase: ubiE.

Name of this pathway: Ubiquinone and other terpenoid-quinone biosynthesis - Chlamydia trachomatis RC-J(s)/122
KEGG pathway ctjs00130
Class: Metabolism > Metabolism of cofactors and vitamins
